Organism: Bos taurus
Category: Metabolite Pathway / Metabolic
Propagated by homology from SMP0024323

Summary:
A triglyceride (TG, triacylglycerol, TAG, or triacylglyceride) is an ester derived from glycerol and three fatty acids. Triglycerides are the main constituents of body fat in humans and other animals, as well as vegetable fat. They are also present in the blood to enable the bidirectional transference of adipose fat and blood glucose from the liver, and are a major component of human skin oils. (Wikipedia) De novo biosynthesis of triglycerides is also known as the phosphatidic acid pathway, and it is mainly associated with the liver and adipose tissue. All membrane-localized enzymes are coloured dark green in the image. First, dihydroxyacetone phosphate (or glycerone phosphate) from glycolysis is used by the cytosolic enzyme glycerol-3-phosphate dehydrogenase [NAD(+)] to synthesize sn-glycerol 3-phosphate. Second, the mitochondrial outer membrane enzyme glycerol-3-phosphate acyltransferase esterifies an acyl-group to the sn-1 position of sn-glycerol 3-phosphate to form 1-acyl-sn-glycerol 3-phosphate (lysophosphatidic acid or LPA). The next three steps are localized to the endoplasmic reticulum membrane. The enzyme 1-acyl-sn-glycerol-3-phosphate acyltransferase converts LPA into phosphatidic acid (1,2-diacyl-sn-glycerol 3-phosphate) by esterifying an acyl-group to the sn-2 position of the glycerol backbone. Next, magnesium-dependent phosphatidate phosphatase catalyzes the conversion of phosphatidic acid into diacylglycerol. Last, the enzyme diacylglycerol O-acyltransferase synthesizes triacylglycerol from diacylglycerol and a fatty acyl-CoA.

Reactions among these elements:
1. Dihydroxyacetone phosphate + NADH => Glycerol 3-phosphate + NAD; catalyst: Glycerol-3-phosphate dehydrogenase [NAD(+)], cytoplasmic (GPD1)
2. Linoleoyl-CoA + Glycerol 3-phosphate => Coenzyme A + LysoPA(18:2(9Z,12Z)/0:0); catalyst: Glycerol-3-phosphate acyltransferase (GNPAT), glycerol-3-phosphate acyltransferase
3. LysoPA(18:2(9Z,12Z)/0:0) + Docosadienoyl-CoA => Coenzyme A + PA(18:2(9Z,12Z)/22:2(13Z,16Z)); catalyst: 1-Acyl-sn-glycerol-3-phosphate acyltransferase (AGPAT1)
4. PA(18:2(9Z,12Z)/22:2(13Z,16Z)) + Water => DG(18:2(9Z,12Z)/22:2(13Z,16Z)/0:0) + Phosphate; catalyst: Phosphatidate phosphatase
5. DG(18:2(9Z,12Z)/22:2(13Z,16Z)/0:0) + Stearidonoyl-CoA => TG(18:2(9Z,12Z)/22:2(13Z,16Z)/18:4(6Z,9Z,12Z,15Z)) + Coenzyme A; catalyst: Diacylglycerol O-acyltransferase

Proteins:
Glycerol-3-phosphate dehydrogenase [NAD(+)], cytoplasmic (GPD1, Q5EA88)

Metabolites:
Coenzyme A; DG(18:2(9Z,12Z)/22:2(13Z,16Z)/0:0); Dihydroxyacetone phosphate; Docosadienoyl-CoA; Glycerol 3-phosphate; Hydrogen Ion; Linoleoyl-CoA; LysoPA(18:2(9Z,12Z)/0:0); NAD; NADH; PA(18:2(9Z,12Z)/22:2(13Z,16Z)); Phosphate; Stearidonoyl-CoA; TG(18:2(9Z,12Z)/22:2(13Z,16Z)/18:4(6Z,9Z,12Z,15Z)); Water

References:
PMID 16305752, PMID 16276094, PMID 11860120, PMID 19393038, PMID 11827942, PMID 12077321

Pathway: De Novo Triacylglycerol Biosynthesis TG(18:2(9Z,12Z)/22:2(13Z,16Z)/18:4(6Z,9Z,12Z,15Z)) (SMP0156767, PW158436)